# Cardiolipin Biosynthesis CL(10:0/10:0/16:0/26:1(11Z)) (PW003555)

Organism: Saccharomyces cerevisiae S288C
Source: YMDB

## Reactions of these enzymes among the pathway's metabolites
1. PA(10:0/10:0) + Hydrogen Ion + Cytidine triphosphate => Pyrophosphate + CDP-DG(10:0/10:0); enzyme: Phosphatidate cytidylyltransferase (CDS1), Phosphatidate cytidylyltransferase, mitochondrial (TAM41)
2. CDP-DG(10:0/10:0) + Glycerol 3-phosphate => PGP(10:0/10:0) + hydron + Cytidine monophosphate; enzyme: CDP-diacylglycerol--glycerol-3-phosphate 3-phosphatidyltransferase (PGS1)
3. PGP(10:0/10:0) + water => phosphate + PG(10:0/10:0); enzyme: Phosphatidylglycerophosphatase GEP4, mitochondrial (GEP4)
4. PG(10:0/10:0) + CDP-DG(16:0/26:1(11Z)) => Cytidine monophosphate + Hydrogen Ion + CL(10:0/10:0/16:0/26:1(11Z)); enzyme: Cardiolipin synthase (CRD1)
5. CL(10:0/10:0/16:0/26:1(11Z)) => 1-MLCL(0:0/10:0/10:0/16:0); enzyme: Cld1p (N1P9W4)
6. 2-MLCL(10:0/10:0/16:0/0:0) => CL(10:0/10:0/16:0/26:1(11Z)); enzyme: Taz1p (N1NWI7)

## Proteins
Probable 1-acyl-sn-glycerol-3-phosphate acyltransferase (SLC1, YDL052C, P33333); Glycerol-3-phosphate O-acyltransferase 1 (GPT1, YBL011W, P32784); Glycerol-3-phosphate O-acyltransferase 2 (GPT2, YKR067W, P36148); Lysophospholipid acyltransferase (ALE1, YOR175C, Q08548); CDP-diacylglycerol--glycerol-3-phosphate 3-phosphatidyltransferase (PGS1, YCL004W, P25578); Phosphatidate cytidylyltransferase (CDS1, YBR029C, P38221); Cardiolipin synthase (CRD1, YDL142C, Q07560); Lipase 5 (TGL5, YOR081C, Q12043); Lipase 4 (TGL4, YKR089C, P36165); Phosphatidylglycerophosphatase GEP4, mitochondrial (GEP4, YHR100C, P38812); Taz1p (N1NWI7); Cld1p (N1P9W4); Mitochondrial distribution and morphology protein 35 (MDM35, YKL053C-A, O60200); Mitochondrial distribution and morphology protein 10 (MDM10, YAL010C, P18409); Maintenance of mitochondrial morphology protein 1 (MMM1, YLL006W, P41800); Mitochondrial distribution and morphology protein 34 (MDM34, YGL219C, P53083); Phosphatidate cytidylyltransferase, mitochondrial (TAM41, YGR046W, P53230); Protein UPS1, mitochondrial (UPS1, YLR193C, Q05776); Lysophosphatidic acid:oleoyl-CoA acyltransferase 1 (LOA1, YPR139C, Q06508); Mitochondrial distribution and morphology protein 12 (MDM12, YOL009C, Q92328)

## Metabolites
Coenzyme A; Glycerol 3-phosphate; Pyrophosphate; LPA(16:0/0:0); Cytidine triphosphate; Palmityl-CoA; Dihydroxyacetone phosphate; Cytidine monophosphate; NADPH; NADP; hexadec-2-enoyl-CoA; palmitoyl-CoA; hydron; water; phosphate; PA(16:0/16:1(9Z)); CL(10:0/10:0/16:0/26:1(11Z)); 1-MLCL(0:0/10:0/10:0/16:0); 2-MLCL(10:0/10:0/16:0/0:0); CDP-DG(10:0/10:0); CDP-DG(16:0/26:1(11Z)); PA(10:0/10:0); Glycerone phosphate; PG(10:0/10:0); PGP(10:0/10:0)